E. coli iJR904 (bioasp/meneco-pp): Valine, leucine, and isoleucine metabolism
Organism: an organism or community that the file does not name
13 reactions.
The model file names no subsystems; reactions are grouped by the subsystem or pathway that their identifiers have in BiGG, VMH, KEGG or MetaCyc, so a group may be only a fragment of its pathway.

- (R)-2,3-Dihydroxy-3-methylbutanoate → H2O + 3-Methyl-2-oxobutanoate in the cytosol. Dihydroxy-acid dehydratase (2,3-dihydroxy-3-methylbutanoate) (EC 4.2.1.9), no gene assigned.
- 3-Methyl-2-oxobutanoate + Acetyl-CoA + H2O → H+ + 3-Carboxy-3-hydroxy-4-methylpentanoate + CoA in the cytosol. 2-isopropylmalate synthase (EC 2.3.3.13), no gene assigned.
- 2-Isopropylmaleate + H2O ⇌ 3-Carboxy-3-hydroxy-4-methylpentanoate in the cytosol. 2-isopropylmalate hydratase (EC 4.2.1.33), no gene assigned.
- 2-Oxoglutarate + val-L ⇌ glu-L + 3-Methyl-2-oxobutanoate in the cytosol. Valine transaminase (EC 2.6.1.42, 2.6.1.6), no gene assigned.
- 3-Methyl-2-oxobutanoate + ala-L ⇌ Pyruvate + val-L in the cytosol. Valine-pyruvate aminotransferase (EC 2.6.1.66), no gene assigned.
- 2-Oxobutanoate + H+ + Pyruvate → CO2 + (S)-2-Aceto-2-hydroxybutanoate in the cytosol. 2-aceto-2-hydroxybutanoate synthase (EC 2.2.1.6), no gene assigned.
- (S)-2-Aceto-2-hydroxybutanoate + H+ + NADPH ⇌ NADP+ + (R)-2,3-Dihydroxy-3-methylpentanoate in the cytosol. Ketol-acid reductoisomerase (2-Acetolactate) (EC 1.1.1.86), no gene assigned.
- (R)-2,3-Dihydroxy-3-methylpentanoate → H2O + (S)-3-Methyl-2-oxopentanoate in the cytosol. Dihydroxy-acid dehydratase (2,3-dihydroxy-3-methylpentanoate) (EC 4.2.1.9), no gene assigned.
- H+ + 2 Pyruvate → CO2 + (S)-2-Acetolactate in the cytosol. Acetolactate synthase (EC 2.2.1.6), no gene assigned.
- 4-Methyl-2-oxopentanoate + glu-L → leu-L + 2-Oxoglutarate in the cytosol. Leucine transaminase (irreversible) (EC 2.6.1.42, 2.6.1.6, 2.6.1.67), no gene assigned.
- 3-Carboxy-2-hydroxy-4-methylpentanoate + NAD+ → H+ + 3-Carboxy-4-methyl-2-oxopentanoate + NADH in the cytosol. 3-isopropylmalate dehydrogenase (EC 1.1.1.85), no gene assigned.
- 3-Carboxy-2-hydroxy-4-methylpentanoate ⇌ 2-Isopropylmaleate + H2O in the cytosol. 3-isopropylmalate dehydratase (EC 4.2.1.33), no gene assigned.
- thr-L → Ammonium + 2-Oxobutanoate in the cytosol. L-threonine deaminase (EC 4.3.1.19), no gene assigned.